Beta-alanine metabolism in Escherichia coli KTE171
Subsystem of AGORA2 Escherichia coli KTE171, a genome-scale metabolic model of Escherichia coli KTE171, version 2.01. It holds 8 reactions and 16 genes.

reaction | equation | compartment | EC | gene rule | PMID
Aminobutyraldehyde Dehydrogenase | 4-Aminobutanal + Water + Nicotinamide adenine dinucleotide → 4-Aminobutanoate + 2 proton + Nicotinamide adenine dinucleotide - reduced | cytosol | 1.2.1.-, 1.2.1.19, 1.2.1.3 | (WP_000153502.1 or WP_000183980.1 or WP_000115954.1) or A31Q_RS12515 or (A31Q_RS02705 or WP_000799956.1) or A31Q_RS12655 | -
4-Aminobutyraldehyde:nad[c]+ oxidoreductase | 4-Aminobutanal + Water + Nicotinamide adenine dinucleotide phosphate ⇌ 4-Aminobutanoate + 2 proton + Nicotinamide adenine dinucleotide phosphate - reduced | cytosol | 1.2.1.3 | WP_000153502.1 or WP_000183980.1 or WP_000115954.1 | -
Aspartate 1-Decarboxylase | L-aspartate + proton → beta-alanine + Carbon dioxide | cytosol | 4.1.1.11, 4.1.1.15 | 1182738.3.566.peg | -
beta-Alanyl-N(pai)-methyl-L-histidine hydrolase | Anserine + Water ⇌ 3-Methylhistidine + beta-alanine | cytosol | - | WP_000444561.1 | -
N-(D-1-carboxyethyl)-beta-alanine:NAD+ oxidoreductase(beta-alanine-forming) | beta-Alanopine + Water + Nicotinamide adenine dinucleotide ⇌ beta-alanine + proton + Nicotinamide adenine dinucleotide - reduced + Pyruvate | cytosol | - | WP_000624375.1 or A31Q_RS19925 | -
N-Acetyl-beta-alanine amidohydrolase | Water + N-Acetyl-beta-alanine ⇌ Acetate + beta-alanine | cytosol | - | WP_001326623.1 or WP_000271153.1 or A31Q_RS16890 | -
beta-Alanyl-CoA cmmonia-lyase | beta-Alanyl-CoA ⇌ proton + Ammonium + acryloyl-CoA(4-) | cytosol | - | A31Q_RS00135 or WP_001230087.1 | -
Beta-Aminopropion Aldehyde:NAD+ Oxidoreductase | beta-Aminopropion aldehyde + Water + Nicotinamide adenine dinucleotide → beta-alanine + 2 proton + Nicotinamide adenine dinucleotide - reduced | cytosol | - | (WP_000115954.1 or WP_000153502.1 or WP_000183980.1) or A31Q_RS12655 | -